KBase model GCF_000018605.1: Lysine biosynthesis
Organism: Petrotoga mobilis SJ95
9 reactions and 6 genes.
The model file names no subsystems; reactions are grouped by the subsystem or pathway that their identifiers have in BiGG, VMH, KEGG or MetaCyc, so a group may be only a fragment of its pathway.

- H2O + N-acetyl-LL-2,6-diaminopimelate ⇌ Acetate + LL-2,6-Diaminopimelate in the cytosol. N6-Acetyl-LL-2,6-diaminoheptanedioate amidohydrolase (EC 3.5.1.47), encoded by PMOB_RS06255.
- H2O + N-Succinyl-L-2,6-diaminopimelate ⇌ Succinate + LL-2,6-Diaminopimelate in the cytosol. N-Succinyl-LL-2,6-diaminoheptanedioate amidohydrolase (EC 3.5.1.18), encoded by PMOB_RS05680.
- L-2-Amino-6-oxopimelate → H2O + H+ + tetrahydrodipicolinate in the cytosol. rxn03012 (EC 3.5.99.-), no gene assigned.
- H2O + Acetyl-CoA + tetrahydrodipicolinate ⇌ CoA + L-2-Acetamido-6-oxopimelate in the cytosol. Acetyl-CoA:L-2,3,4,5-tetrahydrodipicolinate N2-acetyltransferase (EC 2.3.1.89), encoded by PMOB_RS06270.
- H+ + meso-2,6-Diaminopimelate → CO2 + L-Lysine in the cytosol. meso-2,6-diaminoheptanedioate carboxy-lyase (L-lysine-forming) (EC 4.1.1.20), encoded by PMOB_RS02460 and PMOB_RS06285.
- H2O + Acetyl-CoA + 2-Oxoglutarate → CoA + H+ + Homocitrate in the cytosol. acetyl-CoA:2-oxoglutarate C-acetyltransferase (thioester-hydrolysing, carboxymethyl forming) (EC 2.3.3.14, 4.1.3.21), encoded by PMOB_RS08755.
- NADPH + H+ + Dihydrodipicolinate → NADP + tetrahydrodipicolinate in the cytosol. 2,3,4,5-Tetrahydrodipicolinate:NADP+ oxidoreductase (EC 1.3.1.26), no gene assigned.
- ATP + meso-2,6-Diaminopimelate + UDP-N-acetylmuramoyl-L-alanyl-D-glutamate → ADP + Phosphate + H+ + UDP-N-acetylmuramoyl-L-alanyl-D-gamma-glutamyl-meso-2-6-diaminopimelate in the cytosol. UDP-N-acetylmuramoyl-L-alanyl-D-glutamate:(L)-meso-2,6-diaminoheptanedioate gamma-ligase (ADP-forming) (EC 6.3.2.13), no gene assigned.
- ATP + Ala-Ala + UDP-N-acetylmuramoyl-L-alanyl-D-gamma-glutamyl-meso-2-6-diaminopimelate → ADP + Phosphate + H+ + UDP-N-acetylmuramoyl-L-alanyl-D-glutamyl-6-carboxy-L-lysyl-D-alanyl- D-alanine in the cytosol. UDP-N-acetylmuramoyl-L-alanyl-D-glutamyl-meso-2,6-diaminoheptanedioate:D-alanyl-D-alanine ligase(ADP-forming) (EC 6.3.2.10, 6.3.2.15), no gene assigned.